Pathway: Secondary bile acid biosynthesis - Mycobacterium tuberculosis variant bovis BCG Korea 1168P
KEGG pathway mbk00121
Organism: Mycobacterium tuberculosis variant bovis BCG Korea 1168P (Prokaryotes > Bacteria > Actinomycetota > Mycobacterium)
Derived from the reference map by orthology, which does not show that the pathway is active here.
Only part of this genome's gene assignments is listed here.
Class: Metabolism > Lipid metabolism

Genes
- K60_009920: short-chain dehydrogenase [K00076; EC 1.1.1.159]
